Path2Models BMID000000142451: Carbon fixation pathways in prokaryotes
Organism: Streptomyces albus J1074
32 reactions and 84 genes.
The model assigns no subsystems; reactions are grouped by the KEGG pathway of their KEGG reaction, so a group may be only a fragment of its pathway. Arrows are two-way because the pipeline did not curate directions.

reaction | equation | compartment | EC | gene rule | PMID
MNXR4958_i: Succinate:CoA ligase (ADP-forming) | ADP + phosphate + succinyl-CoA(5-) <-> CoA + succinate(2-) + ATP | intracellular | 6.2.1.4, 6.2.1.5 | XNR_3864 or XNR_3865 | -
MNXR55430_i: Succinate:(acceptor) oxidoreductase | H(+) + succinate(2-) + FAD <-> H(+) + FADH2 + fumarate(2-) | intracellular | 1.3.5.1, 1.3.99.1 | XNR_3933 or XNR_3934 or XNR_3935 or XNR_3936 or XNR_5662 or XNR_5663 or XNR_5664 | -
MNXR2338_i: (S)-malate hydro-lyase (fumarate-forming) | H2O + fumarate(2-) <-> (S)-malate | intracellular | 4.2.1.2 | XNR_4132 or XNR_4134 | -
MNXR3464_i: (S)-malate:NAD+ oxidoreductase | H(+) + NADH(2-) + oxaloacetate <-> NAD(+) + (S)-malate | intracellular | 1.1.1.299, 1.1.1.37, 1.1.1.38 | XNR_3877 | -
MNXR14596_i: succinyl-CoA:malate CoA-transferase | succinyl-CoA(5-) + (S)-malate <-> (S)-malyl-CoA + succinate(2-) | intracellular | 2.8.3.- | XNR_3864 or XNR_3865 | -
MNXR2899_i: (S)-3-Hydroxybutanoyl-CoA:NAD+ oxidoreductase | H(+) + NADH(2-) + acetoacetyl-CoA(4-) <-> (S)-3-hydroxybutanoyl-CoA(4-) + NAD(+) | intracellular | 1.1.1.157, 1.1.1.211, 1.1.1.35 | XNR_0300 or XNR_0008 or XNR_0221 or XNR_0454 or XNR_1452 or XNR_2160 or XNR_5241 or XNR_5931 | -
MNXR1863_i: (S)-3-Hydroxybutanoyl-CoA hydro-lyase | H2O + crotonoyl-CoA(4-) <-> (S)-3-hydroxybutanoyl-CoA(4-) | intracellular | 4.2.1.-, 4.2.1.116, 4.2.1.17, 4.2.1.55 | XNR_0150 or XNR_0152 or XNR_0300 or XNR_0335 or XNR_2271 | -
MNXR3644_i: 5-methyltetrahydrofolate:NAD+ oxidoreductase | H(+) + NADH(2-) + (6R)-5,10-methylenetetrahydrofolate <-> 5-methyltetrahydrofolate(2-) + NAD(+) | intracellular | 1.5.1.20 | XNR_4775 | -
MNXR30609_i: isocitrate hydro-lyase (cis-aconitate-forming) | H2O + cis-aconitate(3-) <-> isocitrate(3-) | intracellular | 4.2.1.3 | XNR_0780 | -
MNXR31729_i: Isocitrate:NADP+ oxidoreductase (decarboxylating) | CO(2) + 2-oxoglutarate + NADPH <-> NADP(+) + isocitrate(3-) | intracellular | 1.1.1.42 | XNR_5251 | -
MNXR8993_i: 3-hydroxypropionate:NADP+ oxidoreductase | H(+) + 3-oxopropanoate + NADPH <-> NADP(+) + 3-hydroxypropanoate | intracellular | 1.1.1.-, 1.1.1.298 | XNR_4141 | -
MNXR8994_i: 3-oxopropanoate:NADP+ oxidoreductase (CoA-malonylating) | H(+) + malonyl-CoA(5-) + NADPH <-> CoA + 3-oxopropanoate + NADP(+) | intracellular | 1.2.1.-, 1.2.1.18, 1.2.1.75 | XNR_0154 or XNR_4241 | -
MNXR3642_i: 5,10-methylenetetrahydrofolate:NADP+ oxidoreductase | (6R)-5,10-methylenetetrahydrofolate + NADP(+) <-> (6R)-5,10-methenyltetrahydrofolate + NADPH | intracellular | 1.5.1.5 | XNR_3872 or XNR_5257 | -
MNXR3641_i: 5,10-Methenyltetrahydrofolate 5-hydrolase (decyclizing) | H2O + (6R)-5,10-methenyltetrahydrofolate <-> H(+) + 10-formyltetrahydrofolate(2-) | intracellular | 3.5.4.9, 6.3.4.3 | XNR_3872 or XNR_5257 | -
MNXR2319_i: Formate:tetrahydrofolate ligase (ADP-forming) | ATP + formate + (6S)-5,6,7,8-tetrahydrofolate <-> 10-formyltetrahydrofolate(2-) + ADP + phosphate | intracellular | 3.5.4.9, 6.3.4.3 | XNR_3869 or XNR_3870 | -
MNXR443_i: citrate hydro-lyase (cis-aconitate-forming) | H2O + cis-aconitate(3-) <-> citrate | intracellular | 4.2.1.3, 4.2.1.4 | XNR_0780 | -
MNXR389_i: acetyl-CoA:oxaloacetate C-acetyltransferase [(pro-S)-carboxymethyl-forming, ADP-phosphorylating] | CoA + citrate + ATP <-> acetyl-CoA(4-) + oxaloacetate + ADP + phosphate | intracellular | 2.3.3.8, 4.1.3.6 | XNR_0149 or XNR_2268 or XNR_4231 or XNR_0458 or XNR_4845 | -
MNXR453_i: Acetate:CoA ligase (AMP-forming) | diphosphate(3-) + AMP + acetyl-CoA(4-) <-> CoA + acetate + ATP | intracellular | 6.2.1.1 | XNR_0644 or XNR_2720 | -
MNXR390_i: ATP:acetate phosphotransferase | acetyl phosphate(2-) + ADP <-> acetate + ATP | intracellular | 2.7.2.1, 2.7.2.15 | XNR_1409 | -
MNXR341_i: Acetyl-CoA:acetyl-CoA C-acetyltransferase | CoA + acetoacetyl-CoA(4-) <-> 2 acetyl-CoA(4-) | intracellular | 2.3.1.16, 2.3.1.9 | XNR_0217 or XNR_0301 or XNR_1438 or XNR_1987 or XNR_3582 | -
MNXR4502_i: acetyl-CoA:phosphate acetyltransferase | CoA + acetyl phosphate(2-) <-> acetyl-CoA(4-) + phosphate | intracellular | 2.3.1.8 | XNR_1408 | -
MNXR358_i: Acetyl-CoA:carbon-dioxide ligase (ADP-forming) | H(+) + malonyl-CoA(5-) + ADP + phosphate <-> acetyl-CoA(4-) + ATP + bicarbonate | intracellular | 6.4.1.2 | XNR_2648 or XNR_4019 or XNR_4211 | -
MNXR4384_i: Propanoyl-CoA:carbon-dioxide ligase (ADP-forming) | H(+) + (S)-methylmalonyl-CoA(5-) + ADP + phosphate <-> ATP + bicarbonate + propionyl-CoA(4-) | intracellular | 6.4.1.3 | XNR_2273 or XNR_4024 | -
MNXR56605_i: pyruvate:ferredoxin 2-oxidoreductase (CoA-acetylating) | H(+) + CO(2) + reduced ferredoxin + acetyl-CoA(4-) <-> CoA + oxidized ferredoxin + pyruvate | intracellular | 1.2.7.-, 1.2.7.1 | XNR_0604 or XNR_0605 or XNR_0677 or XNR_0839 or XNR_3054 or XNR_3055 or XNR_3056 or XNR_3067 or XNR_3068 or XNR_3069 or XNR_4014 or XNR_4526 or XNR_4699 or XNR_4702 or XNR_5676 | -
MNXR3972_i: 2-oxoglutarate:ferredoxin oxidoreductase (decarboxylating) | 2 H(+) + CO(2) + 2 reduced ferredoxin + succinyl-CoA(5-) <-> CoA + 2 oxidized ferredoxin + 2-oxoglutarate | intracellular | 1.2.7.3 | XNR_3672 or XNR_3673 or XNR_0677 or XNR_1523 or XNR_4014 or XNR_4701 or XNR_4702 or XNR_5676 | -
MNXR8397_i: carbon-monoxide,water:ferredoxin oxidoreductase | CO(2) + reduced ferredoxin <-> oxidized ferredoxin + H2O + carbon monoxide(1+) | intracellular | 1.2.7.4 | XNR_0365 or XNR_0657 | -
MNXR4389_i: ATP:pyruvate,phosphate phosphotransferase | pyruvate + ATP + phosphate <-> H(+) + diphosphate(3-) + AMP + phosphoenolpyruvate | intracellular | 2.7.9.1 | XNR_4449 | -
MNXR4381_i: phosphate:oxaloacetate carboxy-lyase (adding phosphate;phosphoenolpyruvate-forming) | H(+) + oxaloacetate + phosphate <-> CO(2) + H2O + phosphoenolpyruvate | intracellular | 4.1.1.31 | XNR_2069 or XNR_4062 | -
MNXR4414_i: ATP:pyruvate,water phosphotransferase | H2O + pyruvate + ATP <-> 2 H(+) + AMP + phosphoenolpyruvate + phosphate | intracellular | 2.7.9.2 | XNR_1410 or XNR_4867 | -
MNXR3604_i: (R)-Methylmalonyl-CoA CoA-carbonylmutase | succinyl-CoA(5-) <-> (R)-methylmalonyl-CoA(5-) | intracellular | 5.4.99.2 | XNR_1417 or XNR_3858 or XNR_4665 or XNR_4666 | -
MNXR3601_i: Methylmalonyl-CoA epimerase | (R)-methylmalonyl-CoA(5-) <-> (S)-methylmalonyl-CoA(5-) | intracellular | 5.1.99.1 | XNR_1439 | -
MNXR4458_i: 3-Hydroxypropionyl-CoA hydro-lyase | H2O + acryloyl-CoA(4-) <-> 3-hydroxypropanoyl-CoA(4-) | intracellular | 4.2.1.116, 4.2.1.17 | XNR_0150 or XNR_0152 or XNR_0300 or XNR_0335 or XNR_2271 | -